Cardiolipin Biosynthesis CL(10:0/14:1(9Z)/14:1(9Z)/24:1(9Z)) (PW004530)

Organism: Saccharomyces cerevisiae S288C
Source: YMDB

Proteins:
Probable 1-acyl-sn-glycerol-3-phosphate acyltransferase (SLC1, YDL052C, P33333); Glycerol-3-phosphate O-acyltransferase 1 (GPT1, YBL011W, P32784); Glycerol-3-phosphate O-acyltransferase 2 (GPT2, YKR067W, P36148); Lysophospholipid acyltransferase (ALE1, YOR175C, Q08548); CDP-diacylglycerol--glycerol-3-phosphate 3-phosphatidyltransferase (PGS1, YCL004W, P25578); Phosphatidate cytidylyltransferase (CDS1, YBR029C, P38221); Cardiolipin synthase (CRD1, YDL142C, Q07560); Lipase 5 (TGL5, YOR081C, Q12043); Lipase 4 (TGL4, YKR089C, P36165); Phosphatidylglycerophosphatase GEP4, mitochondrial (GEP4, YHR100C, P38812); Taz1p (N1NWI7); Cld1p (N1P9W4); Mitochondrial distribution and morphology protein 35 (MDM35, YKL053C-A, O60200); Mitochondrial distribution and morphology protein 10 (MDM10, YAL010C, P18409); Maintenance of mitochondrial morphology protein 1 (MMM1, YLL006W, P41800); Mitochondrial distribution and morphology protein 34 (MDM34, YGL219C, P53083); Phosphatidate cytidylyltransferase, mitochondrial (TAM41, YGR046W, P53230); Protein UPS1, mitochondrial (UPS1, YLR193C, Q05776); Lysophosphatidic acid:oleoyl-CoA acyltransferase 1 (LOA1, YPR139C, Q06508); Mitochondrial distribution and morphology protein 12 (MDM12, YOL009C, Q92328)

Metabolites:
Coenzyme A; Glycerol 3-phosphate; Pyrophosphate; LPA(16:0/0:0); Cytidine triphosphate; Palmityl-CoA; Dihydroxyacetone phosphate; Cytidine monophosphate; NADPH; NADP; hexadec-2-enoyl-CoA; palmitoyl-CoA; hydron; water; phosphate; PA(16:0/16:1(9Z)); CL(10:0/14:1(9Z)/14:1(9Z)/24:1(9Z)); 1-MLCL(0:0/16:0/16:0/16:0); 2-MLCL(16:0/16:0/16:0/0:0); CDP-DG(10:0/14:1(9Z)); CDP-DG(14:1(9Z)/24:1(9Z)); PA(10:0/14:1(9Z)); PGP(16:0/16:0); PG(16:0/16:0); Glycerone phosphate

Reactions of these enzymes among the pathway's metabolites:
1. PA(10:0/14:1(9Z)) + Hydrogen Ion + Cytidine triphosphate => Pyrophosphate + CDP-DG(10:0/14:1(9Z)); enzyme: Phosphatidate cytidylyltransferase (CDS1), Phosphatidate cytidylyltransferase, mitochondrial (TAM41)
2. CDP-DG(10:0/14:1(9Z)) + Glycerol 3-phosphate => PGP(16:0/16:0) + Hydrogen Ion + Cytidine monophosphate; enzyme: CDP-diacylglycerol--glycerol-3-phosphate 3-phosphatidyltransferase (PGS1)
3. PGP(16:0/16:0) + water => phosphate + PG(16:0/16:0); enzyme: Phosphatidylglycerophosphatase GEP4, mitochondrial (GEP4)
4. PG(16:0/16:0) + CDP-DG(14:1(9Z)/24:1(9Z)) => Cytidine monophosphate + Hydrogen Ion + CL(10:0/14:1(9Z)/14:1(9Z)/24:1(9Z)); enzyme: Cardiolipin synthase (CRD1)
5. CL(10:0/14:1(9Z)/14:1(9Z)/24:1(9Z)) => 1-MLCL(0:0/16:0/16:0/16:0); enzyme: Cld1p (N1P9W4)
6. 2-MLCL(16:0/16:0/16:0/0:0) => CL(10:0/14:1(9Z)/14:1(9Z)/24:1(9Z)); enzyme: Taz1p (N1NWI7)